# De Novo Triacylglycerol Biosynthesis TG(14:1(9Z)/18:0/20:5(5Z,8Z,11Z,14Z,17Z)) (SMP0020716, PW021591)

Organism: Homo sapiens
Category: Metabolic

## Summary
A triglyceride (TG, triacylglycerol, TAG, or triacylglyceride) is an ester derived from glycerol and three fatty acids. Triglycerides are the main constituents of body fat in humans and other animals, as well as vegetable fat. They are also present in the blood to enable the bidirectional transference of adipose fat and blood glucose from the liver, and are a major component of human skin oils. (Wikipedia) De novo biosynthesis of triglycerides is also known as the phosphatidic acid pathway, and it is mainly associated with the liver and adipose tissue. All membrane-localized enzymes are coloured dark green in the image. First, dihydroxyacetone phosphate (or glycerone phosphate) from glycolysis is used by the cytosolic enzyme glycerol-3-phosphate dehydrogenase [NAD(+)] to synthesize sn-glycerol 3-phosphate. Second, the mitochondrial outer membrane enzyme glycerol-3-phosphate acyltransferase esterifies an acyl-group to the sn-1 position of sn-glycerol 3-phosphate to form 1-acyl-sn-glycerol 3-phosphate (lysophosphatidic acid or LPA). The next three steps are localized to the endoplasmic reticulum membrane. The enzyme 1-acyl-sn-glycerol-3-phosphate acyltransferase converts LPA into phosphatidic acid (1,2-diacyl-sn-glycerol 3-phosphate) by esterifying an acyl-group to the sn-2 position of the glycerol backbone. Next, magnesium-dependent phosphatidate phosphatase catalyzes the conversion of phosphatidic acid into diacylglycerol. Last, the enzyme diacylglycerol O-acyltransferase synthesizes triacylglycerol from diacylglycerol and a fatty acyl-CoA.

## Steps
1. NADH + Dihydroxyacetone phosphate + Hydrogen Ion => NAD + Glycerol 3-phosphate; catalysed by Glycerol-3-phosphate dehydrogenase [NAD(+)], cytoplasmic (GPD1)
2. Myristoleoyl-CoA + Glycerol 3-phosphate => Coenzyme A + LPA(14:1(9Z)/0:0); catalysed by Glycerol-3-phosphate acyltransferase 1, mitochondrial (GPAM)
3. Stearoyl-CoA + LPA(14:1(9Z)/0:0) => Coenzyme A + PA(14:1(9Z)/18:0); catalysed by 1-acyl-sn-glycerol-3-phosphate acyltransferase alpha (AGPAT1)
4. Water + PA(14:1(9Z)/18:0) => DG(14:1(9Z)/18:0/0:0) + Phosphate; catalysed by Phosphatidate phosphatase LPIN1 (LPIN1)
5. Eicosapentaenoyl-CoA + DG(14:1(9Z)/18:0/0:0) => Coenzyme A + TG(14:1(9Z)/18:0/20:5(5Z,8Z,11Z,14Z,17Z)); catalysed by Diacylglycerol O-acyltransferase 1 (DGAT1)

## Linked pathways
Glycolysis via Dihydroxyacetone phosphate

## Proteins
Glycerol-3-phosphate acyltransferase 1, mitochondrial (GPAM, Q9HCL2); Glycerol-3-phosphate dehydrogenase [NAD(+)], cytoplasmic (GPD1, P21695); 1-acyl-sn-glycerol-3-phosphate acyltransferase alpha (AGPAT1, Q99943); Diacylglycerol O-acyltransferase 1 (DGAT1, O75907); Phosphatidate phosphatase LPIN1 (LPIN1, Q14693)

## Metabolites
Coenzyme A; DG(14:1(9Z)/18:0/0:0); Dihydroxyacetone phosphate; Eicosapentaenoyl-CoA; Glycerol 3-phosphate; Hydrogen Ion; LPA(14:1(9Z)/0:0); Myristoleoyl-CoA; NAD; NADH; PA(14:1(9Z)/18:0); Phosphate; Stearoyl-CoA; TG(14:1(9Z)/18:0/20:5(5Z,8Z,11Z,14Z,17Z)); Water

## References
PMID 18238778, PMID 21873652, PMID 16214399, PMID 8944226, PMID 24549054, PMID 7772607, PMID 14702039, PMID 17974005